One subsystem of FNEB7-bin-2 (celawson87/reverseEcology), a genome-scale metabolic model of an organism or community that the file does not name: 9 reactions and 7 genes.
The model file names no subsystems; reactions are grouped by the subsystem or pathway that their identifiers have in BiGG, VMH, KEGG or MetaCyc, so a group may be only a fragment of its pathway.

- H2O + NAD + D-Erythrose4-phosphate → NADH + 2 H+ + 4-Phosphoerythronate in the cytosol. D-erythrose 4-phosphate:NAD+ oxidoreductase (EC 1.2.1.72), encoded by FNEB7-bin-2_CDS_2533.
- ATP + Pyridoxal ⇌ ADP + Pyridoxal phosphate + H+ in the cytosol. ATP:pyridoxal 5'-phosphotransferase (EC 2.7.1.35), encoded by FNEB7-bin-2_CDS_1316.
- H2O + 4-(Phosphonooxy)-threonine → Phosphate + 4-Hydroxy-L-threonine in the cytosol. O-Phospho-4-hydroxy-L-threonine phospho-lyase (adding water) (EC 4.2.3.1), encoded by FNEB7-bin-2_CDS_1317.
- ATP + Pyridoxol ⇌ ADP + H+ + Pyridoxine phosphate in the cytosol. ATP pyridoxine 5 phosphotransferase (EC 2.7.1.-, 2.7.1.35), encoded by FNEB7-bin-2_CDS_1316.
- O2 + Pyridoxine phosphate → Pyridoxal phosphate + H2O2 in the cytosol. Pyridoxine 5-phosphate:oxygen oxidoreductase (deaminating) (EC 1.4.3.5), encoded by FNEB7-bin-2_CDS_1813.
- ATP + PM ⇌ ADP + H+ + Pyridoxamine phosphate in the cytosol. ATP:pyridoxal 5'-phosphotransferase (EC 2.7.1.35), encoded by FNEB7-bin-2_CDS_1316.
- H2O + O2 + Pyridoxamine phosphate → NH3 + Pyridoxal phosphate + H2O2 in the cytosol. Pyridoxamine-5'-phosphate:oxygen oxidoreductase (deaminating) (EC 1.4.3.5), encoded by FNEB7-bin-2_CDS_1813.
- L-Glutamine + Glyceraldehyde3-phosphate + D-Ribulose5-phosphate → 3 H2O + Phosphate + Pyridoxal phosphate + L-Glutamate + H+ in the cytosol. Pyridoxal 5 phosphate synthase, encoded by FNEB7-bin-2_CDS_2491 or FNEB7-bin-2_CDS_2492.
- 2-Oxoglutarate + 4-(Phosphonooxy)-threonine ⇌ L-Glutamate + 2-Oxo-3-hydroxy-4-phosphobutanoate in the cytosol. O-Phospho-4-hydroxy-L-threonine:2-oxoglutarate aminotransferase (EC 2.6.1.52), encoded by FNEB7-bin-2_CDS_1812.

Genes: FNEB7-bin-2_CDS_2533, FNEB7-bin-2_CDS_1813, FNEB7-bin-2_CDS_1316, FNEB7-bin-2_CDS_1317, FNEB7-bin-2_CDS_2491, FNEB7-bin-2_CDS_2492, FNEB7-bin-2_CDS_1812

Subsystem: Vitamin B6 metabolism